Folate biosynthesis in Arabidopsis thaliana
Subsystem of AraRoot (ssbio/AraRoot), a genome-scale metabolic model of Arabidopsis thaliana. It holds 25 reactions and 9 genes.
The model file names no subsystems; reactions are grouped by the subsystem or pathway that their identifiers have in BiGG, VMH, KEGG or MetaCyc, so a group may be only a fragment of its pathway.

- H2O + GTP -> Formamidopyrimidine nucleoside triphosphate in the mitochondrion. GTP 7,8-8,9-dihydrolase, encoded by AT3G07270.
- H2O + Formamidopyrimidine nucleoside triphosphate -> Formate + 2,5-Diaminopyrimidine nucleoside triphosphate in the mitochondrion. Formamidopyrimidine nucleoside triphosphate 7,8-8,9-dihydrolase, encoded by AT3G07270.
- 2,5-Diaminopyrimidine nucleoside triphosphate -> 2,5-Diamino-6-(5'-triphosphoryl-3',4'-trihydroxy-2'-oxopentyl)- amino-4-oxopyrimidine in the mitochondrion. GTP 7,8-8,9-dihydrolase, encoded by AT3G07270.
- H2O + GTP -> Formamidopyrimidine nucleoside triphosphate in the compartment x. GTP 7,8-8,9-dihydrolase, encoded by AT3G07270.
- H2O + Formamidopyrimidine nucleoside triphosphate -> Formate + 2,5-Diaminopyrimidine nucleoside triphosphate in the compartment x. Formamidopyrimidine nucleoside triphosphate 7,8-8,9-dihydrolase, encoded by AT3G07270.
- 2,5-Diaminopyrimidine nucleoside triphosphate -> 2,5-Diamino-6-(5'-triphosphoryl-3',4'-trihydroxy-2'-oxopentyl)- amino-4-oxopyrimidine in the compartment x. GTP 7,8-8,9-dihydrolase, encoded by AT3G07270.
- L-Glutamine + Chorismate -> L-Glutamate + ADC in the compartment p. chorismate:L-glutamine aminotransferase, encoded by emb1997.
- L-Glutamate + Dihydropteroate + ATP -> Dihydrofolate + Phosphate + ADP in the compartment p. 7,8-dihydropteroate:L-glutamate ligase (ADP-forming), encoded by DFC or DFD or DFB or GLA1.
- L-Glutamate + Dihydropteroate + ATP -> Dihydrofolate + Phosphate + ADP in the mitochondrion. 7,8-dihydropteroate:L-glutamate ligase (ADP-forming), encoded by DFC or DFD or DFB or GLA1.
- 10 ATP + Tetrahydrofolate + 10 L-Glutamate -> 10 ADP + 10 Phosphate + THF-L-glutamate in the mitochondrion. Tetrahydrofolyl-[Glu](n):L-glutamate gamma-ligase (ADP-forming), no gene assigned.
- THF-L-glutamate + 10 H2O -> Tetrahydrofolate + 10 L-Glutamate in the vacuole. rxn06628, no gene assigned.
- H2O + 7,8-Dihydroneopterin 3'-triphosphate -> PPi + Dihydroneopterin phosphate in the compartment p. Dihydroneopterin triphosphate pyrophosphatase, no gene assigned.
- H2O + Dihydroneopterin phosphate -> Phosphate + Dihydroneopterin in the compartment p. Dihydroneopterin monophosphate dephosphorylase, no gene assigned.
- H2O + 7,8-Dihydroneopterin 3'-triphosphate -> 2,5-Diamino-6-(5'-triphosphoryl-3',4'-trihydroxy-2'-oxopentyl)- amino-4-oxopyrimidine in the mitochondrion. 2-Amino-4-hydroxy-6-(erythro-1,2,3-trihydroxypropyl), encoded by AT3G07270.
- H2O + 7,8-Dihydroneopterin 3'-triphosphate -> 2,5-Diamino-6-(5'-triphosphoryl-3',4'-trihydroxy-2'-oxopentyl)- amino-4-oxopyrimidine in the compartment p. 2-Amino-4-hydroxy-6-(erythro-1,2,3-trihydroxypropyl), encoded by AT3G07270.
- H2O + Formamidopyrimidine nucleoside triphosphate -> Formate + 2,5-Diaminopyrimidine nucleoside triphosphate in the compartment p. Formamidopyrimidine nucleoside triphosphate 7,8-8,9-dihydrolase, encoded by AT3G07270.
- 2,5-Diaminopyrimidine nucleoside triphosphate -> 2,5-Diamino-6-(5'-triphosphoryl-3',4'-trihydroxy-2'-oxopentyl)- amino-4-oxopyrimidine in the compartment p. GTP 7,8-8,9-dihydrolase, encoded by AT3G07270.
- Dihydroneopterin -> Glycolaldehyde + 6-hydroxymethyl dihydropterin in the cytosol. 2-Amino-4-hydroxy-6-(D-erythro-1,2,3-trihydroxypropyl)-7,8-, encoded by FOLB1.
- ATP + 6-hydroxymethyl dihydropterin -> AMP + 2 H+ + 2-Amino-4-hydroxy-6-hydroxymethyl-7-8-dihydropteridinediphosphate in the cytosol. ATP:2-amino-4-hydroxy-6-hydroxymethyl-7,8-dihydropteridine, encoded by AT4G30000.
- Dihydropteroate + PPi <-> ABEE + 2-Amino-4-hydroxy-6-hydroxymethyl-7-8-dihydropteridinediphosphate in the cytosol. 2-Amino-4-hydroxy-6-hydroxymethyl-7,8-dihydropteridine-, encoded by AT4G30000.
- Pyruvate + H+ + ABEE -> ADC in the cytosol. 4-amino-4-deoxychorismate pyruvate-lyase, encoded by ADCL.
- ADC + L-Glutamate -> Chorismate + L-Glutamine in the cytosol. chorismate:L-glutamine aminotransferase, encoded by emb1997.
- 2,5-Diamino-6-(5'-triphosphoryl-3',4'-trihydroxy-2'-oxopentyl)- amino-4-oxopyrimidine -> 2,5-Diaminopyrimidine nucleoside triphosphate in the cytosol. GTP 7,8-8,9-dihydrolase, encoded by AT3G07270.
- 2,5-Diaminopyrimidine nucleoside triphosphate + Formate + 2 H+ -> H2O + Formamidopyrimidine nucleoside triphosphate in the cytosol. Formamidopyrimidine nucleoside triphosphate 7,8-8,9-dihydrolase, encoded by AT3G07270.
- Formamidopyrimidine nucleoside triphosphate -> H2O + GTP + H+ in the cytosol. GTP 7,8-8,9-dihydrolase, encoded by AT3G07270.